Pentose and glucuronate interconversions in Enterobacter cloacae subsp. dissolvens SDM
Subsystem of Path2Models BMID000000142534, a genome-scale metabolic model of Enterobacter cloacae subsp. dissolvens SDM. It holds 27 reactions and 30 genes.
The model assigns no subsystems; reactions are grouped by the KEGG pathway of their KEGG reaction, so a group may be only a fragment of its pathway. Arrows are two-way because the pipeline did not curate directions.

1. D-Ribulose-5-phosphate 3-epimerase, EC 5.1.3.1
   D-xylulose 5-phosphate(2-) ⇌ D-ribulose 5-phosphate(2-)  (intracellular)
   Genes: A3UG_21105

2. ATP:D-ribulose 5-phosphotransferase, EC 2.7.1.16, 2.7.1.47
   H(+) + D-ribulose 5-phosphate(2-) + ADP ⇌ ATP + D-Ribulose  (intracellular)
   Genes: A3UG_03535

3. 3-dehydro-L-gulonate-6-phosphate carboxy-lyase, EC 4.1.1.85
   H(+) + 3-dehydro-L-gulonate 6-phosphate ⇌ L-xylulose 5-phosphate(2-) + CO(2)  (intracellular)
   Genes: A3UG_00960 or A3UG_02195

4. L-ribulose-5-phosphate 3-epimerase, EC 5.-.-.-, 5.1.3.1, 5.1.3.22
   L-xylulose 5-phosphate(2-) ⇌ L-ribulose 5-phosphate(2-)  (intracellular)
   Genes: A3UG_00955 or A3UG_02200

5. ATP:L-ribulose 5-phosphotransferase, EC 2.7.1.16
   H(+) + ADP + L-ribulose 5-phosphate(2-) ⇌ L-Ribulose + ATP  (intracellular)
   Genes: A3UG_03535

6. L-Arabinose aldose-ketose-isomerase, EC 5.3.1.4
   L-arabinopyranose ⇌ L-Ribulose  (intracellular)
   Genes: A3UG_03530

7. L-ribulose-5-phosphate 4-epimerase, EC 5.1.3.4
   D-xylulose 5-phosphate(2-) ⇌ L-ribulose 5-phosphate(2-)  (intracellular)
   Genes: A3UG_00950 or A3UG_03525 or A3UG_02205

8. ATP:L-xylulose 5-phosphotransferase, EC 2.7.1.53
   H(+) + L-xylulose 5-phosphate(2-) + ADP ⇌ ATP + L-Xylulose  (intracellular)
   Genes: A3UG_00965

9. ATP:L-xylulose 1-phosphotransferase, EC 2.7.1.5
   ATP + L-Xylulose ⇌ ADP + L-Xylulose 1-phosphate  (intracellular)
   Genes: A3UG_22565

10. L-xylulose 1-phosphate glycolaldehyde-lyase (glycerone-phosphate-forming), EC 4.1.2.19
   H(+) + glycolaldehyde + glycerone phosphate ⇌ L-Xylulose 1-phosphate  (intracellular)
   Genes: A3UG_22575

11. ATP:3-dehydro-L-gulonate 6-phosphotransferase, EC 2.7.1.53
   H(+) + 3-dehydro-L-gulonate 6-phosphate + ADP ⇌ ATP + 3-dehydro-L-gulonate  (intracellular)
   Genes: A3UG_00965

12. 3-Dehydro-L-gulonate:NAD+ 2-oxidoreductase, EC 1.1.1.130
   H(+) + NADH(2-) + 2,3-diketogulonate ⇌ 3-dehydro-L-gulonate + NAD(+)  (intracellular)
   Genes: A3UG_00985

13. 3-Dehydro-L-gulonate:NADP+ 2-oxidoreductase, EC 1.1.1.130
   H(+) + NADPH + 2,3-diketogulonate ⇌ NADP(+) + 3-dehydro-L-gulonate  (intracellular)
   Genes: A3UG_00985

14. UDP-glucose:NAD+ 6-oxidoreductase, EC 1.1.1.22
   H2O + UDP-D-glucose(2-) + 2 NAD(+) ⇌ 3 H(+) + 2 NADH(2-) + UDP-alpha-D-glucuronate(3-)  (intracellular)
   Genes: A3UG_15075

15. D-Mannonate:NAD+ 5-oxidoreductase, EC 1.1.1.57
   H(+) + NADH(2-) + D-fructuronate ⇌ D-mannonate + NAD(+)  (intracellular)
   Genes: A3UG_10230

16. D-mannonate hydro-lyase, EC 4.2.1.8
   H2O + 2-dehydro-3-deoxy-D-gluconate ⇌ D-mannonate  (intracellular)
   Genes: A3UG_15680

17. D-Altronate:NAD+ 3-oxidoreductase, EC 1.1.1.57, 1.1.1.58
   H(+) + NADH(2-) + D-Tagaturonate ⇌ D-altronate + NAD(+)  (intracellular)
   Genes: A3UG_11245

18. D-altronate hydro-lyase (2-dehydro-3-deoxy-D-gluconate-forming), EC 4.2.1.7
   H2O + 2-dehydro-3-deoxy-D-gluconate ⇌ D-altronate  (intracellular)
   Genes: A3UG_19850

19. 2-Dehydro-3-deoxy-D-gluconate:NAD+ 5-oxidoreductase, EC 1.1.1.125, 1.1.1.127
   H(+) + NADH(2-) + 3-deoxy-D-glycero-hexo-2,5-diulosonate ⇌ 2-dehydro-3-deoxy-D-gluconate + NAD(+)  (intracellular)
   Genes: A3UG_09115 or A3UG_18435

20. ATP:D-xylulose 5-phosphotransferase, EC 2.7.1.17
   H(+) + D-xylulose 5-phosphate(2-) + ADP ⇌ ATP + D-Xylulose  (intracellular)
   Genes: A3UG_01045

21. D-xylose aldose-ketose-isomerase, EC 5.3.1.5
   D-xylose ⇌ D-Xylulose  (intracellular)
   Genes: A3UG_01040

22. UTP:alpha-D-glucose-1-phosphate uridylyltransferase, EC 2.7.7.9
   H(+) + diphosphate(3-) + UDP-D-glucose(2-) ⇌ H(+) + UTP (3-) + alpha-D-glucose 1-phosphate(2-)  (intracellular)
   Genes: A3UG_13020 or A3UG_15130

23. D-glucuronate aldose-ketose-isomerase, EC 5.3.1.12
   D-glucopyranuronate ⇌ D-fructuronate  (intracellular)
   Genes: A3UG_10220 or A3UG_19855

24. D-Galacturonate aldose-ketose-isomerase, EC 5.3.1.12
   D-Tagaturonate ⇌ alpha-D-galacturonate  (intracellular)
   Genes: A3UG_10220 or A3UG_19855

25. Pectin pectylhydrolase, EC 3.1.1.11
   H2O + a pectin ⇌ methanol + Pectate  (intracellular)
   Genes: A3UG_06680

26. 4-(4-deoxy-alpha-D-galact-4-enuronosyl)-D-galacturonate lyase, EC 4.2.2.6
   2 5-dehydro-4-deoxy-D-glucuronate ⇌ 4-(4-deoxy-alpha-D-gluc-4-enuronosyl)-D-galacturonate  (intracellular)
   Genes: A3UG_18445

27. 5-Dehydro-4-deoxy-D-glucuronate ketol-isomerase, EC 5.3.1.17
   5-dehydro-4-deoxy-D-glucuronate ⇌ 3-deoxy-D-glycero-hexo-2,5-diulosonate  (intracellular)
   Genes: A3UG_18440